# Citrate cycle (TCA cycle) - Limnohabitans sp. DCL3
KEGG pathway lik00020
Organism: Limnohabitans sp. DCL3 (Prokaryotes > Bacteria > Betaproteobacteria > Limnohabitans)
The steps and any description are KEGG's general ones. This genome's genes are matched to them by orthology.
Only part of this genome's gene assignments is listed here.
Class: Metabolism > Carbohydrate metabolism

The citrate cycle (TCA cycle, Krebs cycle) is an important aerobic pathway for the final steps of the oxidation of carbohydrates and fatty acids. The cycle starts with acetyl-CoA, the activated form of acetate, derived from glycolysis and pyruvate oxidation for carbohydrates and from beta oxidation of fatty acids. The two-carbon acetyl group in acetyl-CoA is transferred to the four-carbon compound of oxaloacetate to form the six-carbon compound of citrate. In a series of reactions two carbons in citrate are oxidized to CO2 and the reaction pathway supplies NADH for use in the oxidative phosphorylation and other metabolic processes. The pathway also supplies important precursor metabolites including 2-oxoglutarate. At the end of the cycle the remaining four-carbon part is transformed back to oxaloacetate. According to the genome sequence data, many organisms seem to lack genes for the full cycle, but contain genes for specific segments.

## Citrate cycle, first carbon oxidation, oxaloacetate => 2-oxoglutarate (module M00010, complete in this genome)
1. Oxaloacetate + Acetyl-CoA <=> Citrate. Reaction R00351.
2. Citrate <=> Isocitrate. Citrate <=> cis-Aconitate + H2O (R01325, EC 4.2.1.3). Catalysed by aconitate hydratase 2 / 2-methylisocitrate dehydratase: acnB (ACHEXK_03500). Then: Isocitrate <=> cis-Aconitate + H2O (R01900, EC 4.2.1.3). Catalysed by aconitate hydratase 2 / 2-methylisocitrate dehydratase: acnB. Alternatively: Citrate <=> Isocitrate (R01324, EC 4.2.1.3). Catalysed by aconitate hydratase 2 / 2-methylisocitrate dehydratase: acnB.
3. Isocitrate => 2-Oxoglutarate. Reaction R01899 then R00268 or R00267 or R00709.

## Further reactions
* Enzyme N6-(dihydrolipoyl)lysine <=> Enzyme N6-(lipoyl)lysine. Enzyme N6-(dihydrolipoyl)lysine + NAD+ <=> Enzyme N6-(lipoyl)lysine + NADH + H+ (R07618, EC 1.8.1.4). Catalysed by dihydrolipoyl dehydrogenase: lpdA (ACHEXK_06380), lpdA (ACHEXK_06840).
* Succinyl-CoA <=> Succinate. ATP + Succinate + CoA <=> ADP + Orthophosphate + Succinyl-CoA (R00405, EC 6.2.1.5). Catalysed by succinyl-CoA synthetase alpha subunit: sucD (ACHEXK_15085); succinyl-CoA synthetase beta subunit: sucC (ACHEXK_15090).
* Pyruvate + Thiamin diphosphate => 2-(alpha-Hydroxyethyl)thiamine diphosphate. Pyruvate + Thiamin diphosphate <=> 2-(alpha-Hydroxyethyl)thiamine diphosphate + CO2 (R00014, EC 1.2.4.1). Catalysed by pyruvate dehydrogenase E1 component: aceE (ACHEXK_06850).
* 2-(alpha-Hydroxyethyl)thiamine diphosphate + Enzyme N6-(lipoyl)lysine <=> [Dihydrolipoyllysine-residue acetyltransferase] S-acetyldihydrolipoyllysine + Thiamin diphosphate (R03270, EC 1.2.4.1). Catalysed by pyruvate dehydrogenase E1 component: aceE.

## Modules complete in this genome
* Citrate cycle, first carbon oxidation, oxaloacetate => 2-oxoglutarate (M00010)
